Phosphatidylcholine Biosynthesis PC(20:3(8Z,11Z,14Z)/20:1(11Z)) (SMP0014692, PW015563)

Organism: Homo sapiens
Category: Metabolic

Description:
Phosphatidylcholines (PC) are a class of phospholipids that incorporate a phosphocholine headgroup into a diacylglycerol backbone. They are the most abundant phospholipid in eukaryotic cell membranes and has both structural and signalling roles. In eukaryotes, there exist two phosphatidylcholine biosynthesis pathways: the Kennedy pathway and the methylation pathway. The Kennedy pathway begins with the direct phosphorylation of free choline into phosphocholine followed by conversion into CDP-choline and subsequently phosphatidylcholine. It is the major synthesis route in animals. The methylation pathway involves the 3 successive methylations of phosphatidylethanolamine to form phosphatidylcholine. The first reaction of the Kennedy pathway involves the cytosol-localized enzyme choline/ethanolamine kinase catalyzing the conversion of choline into phosphocholine. Second, choline-phosphate cytidylyltransferase, localized to the endoplasmic reticulum membrane, catalyzes the conversion of phosphocholine to CDP-choline. Last, choline/ethanolaminephosphotransferase catalyzes phosphatidylcholine biosynthesis from CDP-choline. It requires either magnesium or manganese ions as cofactors. A parallel Kennedy pathway forms phosphatidylethanolamine from ethanolamine - the only difference being a different enzyme, ethanolamine-phosphate cytidylyltransferase, catalyzing the second step. Phosphatidylethanolamine is also synthesized from phosphatidylserine in the mitochondrial membrane by phosphatidylserine decarboxylase. Phosphatidylethanolamine funnels into the methylation pathway in which phosphatidylethanolamine N-methyltransferase (PEMT) then catalyzes three sequential N-methylation steps to convert phosphatidylethanolamine to phosphatidylcholine. PEMT uses S-adenosyl-L-methionine as a methyl donor.

Proteins:
Phosphatidylethanolamine N-methyltransferase (PEMT, Q9UBM1); Phosphatidylserine decarboxylase proenzyme (PISD, Q9UG56); Ethanolamine-phosphate cytidylyltransferase (PCYT2, Q99447); Choline/ethanolaminephosphotransferase 1 (CEPT1, Q9Y6K0); Choline kinase alpha (CHKA, P35790); Choline-phosphate cytidylyltransferase A (PCYT1A, P49585)

Metabolites:
Adenosine diphosphate; Adenosine triphosphate; CDP-Choline; CDP-Ethanolamine; Carbon dioxide; Choline; Cytidine monophosphate; Cytidine triphosphate; DG(20:3(8Z,11Z,14Z)/20:1(11Z)/0:0); Ethanolamine; Hydrogen Ion; O-Phosphoethanolamine; PC(20:3(8Z,11Z,14Z)/20:1(11Z)); PE(20:3(8Z,11Z,14Z)/20:1(11Z)); PE-NMe(20:3(8Z,11Z,14Z)/20:1(11Z)); PE-NMe2(20:3(8Z,11Z,14Z)/20:1(11Z)); PS(20:3(8Z,11Z,14Z)/20:1(11Z)); Phosphorylcholine; Pyrophosphate; S-Adenosylhomocysteine; S-Adenosylmethionine

Steps:
1. PS(20:3(8Z,11Z,14Z)/20:1(11Z)) => PE(20:3(8Z,11Z,14Z)/20:1(11Z)) + Carbon dioxide; enzyme: Phosphatidylserine decarboxylase proenzyme (PISD)
2. PE(20:3(8Z,11Z,14Z)/20:1(11Z)) + S-Adenosylmethionine => S-Adenosylhomocysteine + PE-NMe(20:3(8Z,11Z,14Z)/20:1(11Z)); enzyme: Phosphatidylethanolamine N-methyltransferase (PEMT)
3. PE-NMe(20:3(8Z,11Z,14Z)/20:1(11Z)) + S-Adenosylmethionine => S-Adenosylhomocysteine + PE-NMe2(20:3(8Z,11Z,14Z)/20:1(11Z)); enzyme: Phosphatidylethanolamine N-methyltransferase (PEMT); EC 2.1.1.71
4. PE-NMe2(20:3(8Z,11Z,14Z)/20:1(11Z)) + S-Adenosylmethionine => PC(20:3(8Z,11Z,14Z)/20:1(11Z)) + S-Adenosylhomocysteine; enzyme: Phosphatidylethanolamine N-methyltransferase (PEMT); EC 2.1.1.71
5. Ethanolamine + Adenosine triphosphate => Adenosine diphosphate + Hydrogen Ion + O-Phosphoethanolamine; enzyme: Choline kinase alpha (CHKA); EC 2.7.1.82
6. Cytidine triphosphate + O-Phosphoethanolamine => CDP-Ethanolamine + Pyrophosphate; enzyme: Ethanolamine-phosphate cytidylyltransferase (PCYT2); EC 2.7.7.14
7. CDP-Ethanolamine + DG(20:3(8Z,11Z,14Z)/20:1(11Z)/0:0) => Cytidine monophosphate + PE(20:3(8Z,11Z,14Z)/20:1(11Z)); enzyme: Choline/ethanolaminephosphotransferase 1 (CEPT1)
8. Choline + Adenosine triphosphate => Adenosine diphosphate + Phosphorylcholine; enzyme: Choline kinase alpha (CHKA)
9. Cytidine triphosphate + Phosphorylcholine => CDP-Choline + Pyrophosphate; enzyme: Choline-phosphate cytidylyltransferase A (PCYT1A); EC 2.7.7.15
10. CDP-Choline + DG(20:3(8Z,11Z,14Z)/20:1(11Z)/0:0) => Cytidine monophosphate + PC(20:3(8Z,11Z,14Z)/20:1(11Z)) + Hydrogen Ion; enzyme: Choline/ethanolaminephosphotransferase 1 (CEPT1)

References:
PMID 19915674, PMID 22791820, PMID 10893425, PMID 24387990, PMID 24387991, PMID 7918629, PMID 9083101, PMID 14702039